Generic genome-scale metabolic model of Homo sapiens (QuantitativeBiology/ai-hackathon-humangem): Transport reactions (part 13 of 23)
Organism: Homo sapiens
4018 reactions and 538 genes.

1856. transport of UDP-glucuronate and UMP (cytosol to endoplasmic reticulum) (MAR04880)
   UDP-glucuronate [cytosol] + UMP [endoplasmic reticulum] <-> UDP-glucuronate [endoplasmic reticulum] + UMP [cytosol]
   Genes: SLC35D1
   Evidence: PMID 9759482

1857. transport of UDP-glucuronate (cytosol to endoplasmic reticulum) (MAR04123)
   UDP-glucuronate [cytosol] <-> UDP-glucuronate [endoplasmic reticulum]
   Evidence: PMID 16611737, 18307097

1858. transport of UDP-glucuronate and UMP (cytosol to Golgi apparatus) (MAR07204)
   UDP-glucuronate [cytosol] + UMP [Golgi apparatus] <-> UDP-glucuronate [Golgi apparatus] + UMP [cytosol]

1859. transport of UDP-N-acetyl-D-galactosamine and UMP (cytosol to Golgi apparatus) (MAR07433)
   UDP-N-acetyl-D-galactosamine [cytosol] + UMP [Golgi apparatus] <-> UDP-N-acetyl-D-galactosamine [Golgi apparatus] + UMP [cytosol]
   Genes: SLC35A2

1860. transport of UDP-N-acetylglucosamine and UMP (cytosol to Golgi apparatus) (MAR07434)
   UDP-N-acetylglucosamine [cytosol] + UMP [Golgi apparatus] <-> UDP-N-acetylglucosamine [Golgi apparatus] + UMP [cytosol]
   Genes: SLC35D2

1861. transport of UMP (cytosol to lysosome) (MAR07715)
   UMP [cytosol] <-> UMP [lysosome]

1862. transport of UDP-N-acetyl-D-galactosamine (cytosol to endoplasmic reticulum) (MAR08369)
   UDP-N-acetyl-D-galactosamine [cytosol] + UMP [endoplasmic reticulum] <-> UDP-N-acetyl-D-galactosamine [endoplasmic reticulum] + UMP [cytosol]
   Genes: SLC35D1

1863. transport of UDP-glucose and UMP (cytosol to Golgi apparatus) (MAR08857)
   UDP-glucose [cytosol] + UMP [Golgi apparatus] <-> UDP-glucose [Golgi apparatus] + UMP [cytosol]
   Genes: SLC35D2

1864. transport of UMP (cytosol to endoplasmic reticulum) (MAR08859)
   UMP [cytosol] <-> UMP [endoplasmic reticulum]

1865. transport of UDP-N-acetylglucosamine and UMP (cytosol to endoplasmic reticulum) (MAR04881)
   UDP-N-acetylglucosamine [cytosol] + UMP [endoplasmic reticulum] -> UDP-N-acetylglucosamine [endoplasmic reticulum] + UMP [cytosol]
   Genes: SLC35D2
   Evidence: PMID 12759756, 17466261, 9759482

1866. transport of UDP-galactose and UMP (cytosol to endoplasmic reticulum) (MAR06385)
   UDP-galactose [cytosol] + UMP [endoplasmic reticulum] -> UDP-galactose [endoplasmic reticulum] + UMP [cytosol]
   Genes: SLC35A2
   Evidence: PMID 12759756

1867. Transport of IMP (MAR09838)
   IMP [extracellular] <-> IMP [cytosol]

1868. transport of IDP (cytosol to nucleus) (MAR08909)
   IDP [cytosol] <-> IDP [nucleus]

1869. transport of ITP (cytosol to nucleus) (MAR07795)
   ITP [cytosol] <-> ITP [nucleus]

1870. transport of ITP (cytosol to extracellular) (MAR07898)
   ITP [cytosol] <-> ITP [extracellular]

1871. transport of dGMP (cytosol to lysosome) (MAR08492)
   dGMP [cytosol] <-> dGMP [lysosome]

1872. transport of dGMP (cytosol to nucleus) (MAR13085)
   dGMP [cytosol] <-> dGMP [nucleus]

1873. transport of dGTP (cytosol to nucleus) (MAR07862)
   dGTP [cytosol] <-> dGTP [nucleus]

1874. transport of GMP (cytosol to Golgi apparatus) (MAR07331)
   GMP [cytosol] <-> GMP [Golgi apparatus]

1875. transport of GDP-L-fucose and GMP (cytosol to Golgi apparatus) (MAR07733)
   GDP-L-fucose [cytosol] + GMP [Golgi apparatus] <-> GDP-L-fucose [Golgi apparatus] + GMP [cytosol]
   Genes: SLC35C1

1876. transport of GMP (cytosol to lysosome) (MAR07727)
   GMP [cytosol] <-> GMP [lysosome]

1877. transport of GMP (cytosol to nucleus) (MAR08894)
   GMP [cytosol] <-> GMP [nucleus]

1878. transport of dCMP (cytosol to lysosome) (MAR08490)
   dCMP [cytosol] <-> dCMP [lysosome]

1879. Transport of dCMP (MAR09824)
   dCMP [extracellular] <-> dCMP [cytosol]

1880. DCMPtm (MAR13075)
   dCMP [mitochondria] <-> dCMP [cytosol]

1881. transport of dCTP (cytosol to nucleus) (MAR07860)
   dCTP [cytosol] <-> dCTP [nucleus]

1882. alpha-D-Glucose 6-phosphate ketol-isomerase (MAR04856)
   glucose-6-phosphate [cytosol] <-> glucose-6-phosphate [endoplasmic reticulum]
   Genes: SLC37A4
   Evidence: PMID 11879177, 12062448

1883. transport of malonate (cytosol to mitochondria) (MAR04870)
   malonate [cytosol] + Pi [mitochondria] -> malonate [mitochondria] + Pi [cytosol]
   Genes: SLC25A10
   Evidence: PMID 14598172, 10585886, 4424886, 4441366, 5099217, 8329439

1884. transport of NH3 (cytosol to extracellular) (MAR04873)
   NH3 [cytosol] <-> NH3 [extracellular]
   Genes: RHAG or RHBG or RHCG
   Evidence: PMID 3888072, 24077989

1885. transport of NH3 (cytosol to mitochondria) (MAR04874)
   NH3 [cytosol] <-> NH3 [mitochondria]
   Evidence: PMID 3888072, 3735402, 20132793, 34292591
   Note: NH3 permeates lipid bilayers (PMID:3735402); mitochondrial AQP8 facilitates it in liver (PMID:20132793, PMID:34292591) but is absent from e.g. brain mitochondria, so the reaction is kept as spontaneous diffusion without a GPR.

1886. transport of ribose-5-phosphate (cytosol to endoplasmic reticulum) (MAR04876)
   ribose-5-phosphate [cytosol] <-> ribose-5-phosphate [endoplasmic reticulum]

1887. transport of ribulose-5-phosphate (cytosol to endoplasmic reticulum) (MAR04877)
   ribulose-5-phosphate [cytosol] <-> ribulose-5-phosphate [endoplasmic reticulum]
   Evidence: PMID 16756494

1888. transport of uracil (cytosol to extracellular) (MAR04882)
   uracil [cytosol] <-> uracil [extracellular]
   Genes: SLC29A2
   Evidence: PMID 12838422, 168203, 3728675, 8438778, 12006583, 14747464, 16595656, 17187757, 17279066, 6778226, 7479738, 7419607, 1260500

1889. transport of H2O (cytosol to endoplasmic reticulum) (MAR04883)
   H2O [cytosol] <-> H2O [endoplasmic reticulum]
   Evidence: PMID 3888072, 4684694

1890. transport of H2O (cytosol to extracellular) (MAR04885)
   H2O [cytosol] <-> H2O [extracellular]
   Genes: AQP6 or SLC5A1 or AQP8 or AQP10 or AQP5 or AQP7 or AQP3 or AQP2 or AQP4 or AQP1
   Evidence: PMID 3888072, 4684694

1891. transport of H2O (cytosol to lysosome) (MAR04887)
   H2O [cytosol] -> H2O [lysosome]
   Evidence: PMID 3888072, 4684694

1892. transport of H2O (cytosol to mitochondria) (MAR04888)
   H2O [cytosol] <-> H2O [mitochondria]
   Genes: AQP8
   Evidence: PMID 3888072, 4684694

1893. transport of H2O (cytosol to peroxisome) (MAR04890)
   H2O [cytosol] <-> H2O [peroxisome]
   Evidence: PMID 3888072, 4684694

1894. transport of H2O (cytosol to Golgi apparatus) (MAR04892)
   H2O [cytosol] <-> H2O [Golgi apparatus]

1895. transport of H2O (cytosol to nucleus) (MAR04893)
   H2O [cytosol] <-> H2O [nucleus]

1896. transport of O2 (cytosol to endoplasmic reticulum) (MAR04894)
   O2 [cytosol] <-> O2 [endoplasmic reticulum]

1897. transport of O2 (cytosol to extracellular) (MAR04896)
   O2 [cytosol] <-> O2 [extracellular]

1898. transport of O2 (cytosol to mitochondria) (MAR04898)
   O2 [cytosol] <-> O2 [mitochondria]

1899. transport of O2 (cytosol to peroxisome) (MAR04900)
   O2 [cytosol] <-> O2 [peroxisome]

1900. transport of O2 (cytosol to Golgi apparatus) (MAR04902)
   O2 [cytosol] <-> O2 [Golgi apparatus]

1901. transport of O2 (cytosol to lysosome) (MAR04903)
   O2 [cytosol] <-> O2 [lysosome]

1902. transport of O2 (cytosol to nucleus) (MAR04904)
   O2 [cytosol] <-> O2 [nucleus]

1903. transport of ATP and Pi (cytosol to mitochondria) (MAR04905)
   ATP [cytosol] + Pi [mitochondria] -> ATP [mitochondria] + Pi [cytosol]
   Evidence: PMID 8132483

1904. ATP:ADP phosphatransferase (MAR04906)
   ADP [endoplasmic reticulum] + ATP [cytosol] -> ADP [cytosol] + ATP [endoplasmic reticulum]
   Genes: NME3 or NME4 or NME7 or AK9 or NME6 or NME1 or NME2
   Evidence: PMID 1459, 18406340, 8132483, 14598172

1905. ATP:ADP phosphatransferase (MAR04907)
   ADP [lysosome] + ATP [cytosol] -> ADP [cytosol] + ATP [lysosome]
   Genes: NME3 or NME4 or NME7 or AK9 or NME6 or NME1 or NME2
   Evidence: PMID 1459, 18406340, 8132483, 14598172

1906. ATP:ADP phosphatransferase (MAR04908)
   ADP [cytosol] + ATP [peroxisome] <-> ADP [peroxisome] + ATP [cytosol]
   Genes: NME3 or NME4 or NME7 or AK9 or NME6 or NME1 or NME2
   Evidence: PMID 1459, 18406340, 8132483, 14598172

1907. transport of Na+ and Pi (cytosol to extracellular) (MAR04910)
   3 Na+ [extracellular] + Pi [extracellular] -> 3 Na+ [cytosol] + Pi [cytosol]
   Genes: SLC17A2 or SLC17A3 or SLC17A1 or SLC34A1 or SLC17A4 or SLC34A2 or SLC20A1 or SLC20A2
   Evidence: PMID 12750889, 12759754, 12806205, 12811560

1908. transport of Na+ and Pi (cytosol to extracellular) (MAR04912)
   2 Na+ [extracellular] + Pi [extracellular] -> 2 Na+ [cytosol] + Pi [cytosol]
   Genes: SLC20A1 or SLC20A2 or SLC34A3

1909. transport of CoA (cytosol to endoplasmic reticulum) (MAR04913)
   CoA [cytosol] <-> CoA [endoplasmic reticulum]
   Evidence: PMID 14598172

1910. transport of CoA (cytosol to mitochondria) (MAR04914)
   CoA [cytosol] <-> CoA [mitochondria]
   Genes: SLC25A16 or SLC25A42
   Evidence: PMID 14598172, 19429682

1911. transport of CoA (cytosol to nucleus) (MAR04916)
   CoA [cytosol] <-> CoA [nucleus]
   Evidence: PMID 14598172

1912. transport of CO2 (cytosol to endoplasmic reticulum) (MAR04917)
   CO2 [cytosol] <-> CO2 [endoplasmic reticulum]
   Evidence: PMID 3888072, 911815

1913. transport of CO2 (cytosol to extracellular) (MAR04919)
   CO2 [cytosol] <-> CO2 [extracellular]
   Evidence: PMID 3888072, 911815

1914. transport of CO2 (cytosol to mitochondria) (MAR04922)
   CO2 [cytosol] <-> CO2 [mitochondria]
   Evidence: PMID 3888072, 911815

1915. transport of CO2 (cytosol to peroxisome) (MAR04924)
   CO2 [cytosol] <-> CO2 [peroxisome]
   Evidence: PMID 3888072, 911815

1916. transport of CMP (cytosol to endoplasmic reticulum) (MAR04941)
   CMP [cytosol] <-> CMP [endoplasmic reticulum]
   Evidence: PMID 7325681

1917. transport of formyl-CoA (cytosol to peroxisome) (MAR04945)
   formyl-CoA [cytosol] <-> formyl-CoA [peroxisome]
   Evidence: PMID 11300510, 16171773, 18288723, 3768436, 911815

1918. transport of acetaldehyde (cytosol to extracellular) (MAR04948)
   acetaldehyde [cytosol] <-> acetaldehyde [extracellular]

1919. transport of urea (cytosol to extracellular) (MAR04949)
   urea [cytosol] <-> urea [extracellular]
   Genes: AQP9 or SLC14A2 or SLC14A1
   Evidence: PMID 10505683, 10747366, 11546670, 12571750, 12856182, 8514890, 9124577

1920. transport of urea (cytosol to extracellular) (MAR08861)
   H2O [cytosol] + urea [cytosol] <-> H2O [extracellular] + urea [extracellular]
   Genes: SLC14A2 or SLC14A1

1921. transport of urea (cytosol to mitochondria) (MAR04951)
   urea [cytosol] <-> urea [mitochondria]
   Genes: AQP9
   Evidence: PMID 10505683, 10747366, 11546670, 12571750, 12856182, 8514890, 9124577

1922. transport of disialyl-T antigen (cytosol to Golgi apparatus) (MAR04955)
   disialyl-T antigen [Golgi apparatus] -> disialyl-T antigen [cytosol]

1923. transport of disialyl-T antigen (cytosol to extracellular) (MAR07173)
   disialyl-T antigen [cytosol] <-> disialyl-T antigen [extracellular]

1924. transport of N-acetylglucosamine (lysosome to endoplasmic reticulum) (MAR04961)
   N-acetylglucosamine [lysosome] <-> N-acetylglucosamine [endoplasmic reticulum]
   Evidence: PMID 3988731, 6706970, 7050120

1925. transport of N-acetylglucosamine (cytosol to endoplasmic reticulum) (MAR04960)
   N-acetylglucosamine [cytosol] <-> N-acetylglucosamine [endoplasmic reticulum]
   Evidence: PMID 3988731, 6706970, 7050120

1926. transport of N-acetylglucosamine (cytosol to lysosome) (MAR04962)
   N-acetylglucosamine [lysosome] -> N-acetylglucosamine [cytosol]
   Evidence: PMID 3988731, 6706970, 7050120

1927. transport of nicotinamide (cytosol to extracellular) (MAR04969)
   nicotinamide [cytosol] <-> nicotinamide [extracellular]
   Evidence: PMID 17928533

1928. transport of thymine (cytosol to mitochondria) (MAR04979)
   thymine [cytosol] -> thymine [mitochondria]
   Evidence: PMID 12838422, 168203, 3728675, 8438778, 12006583, 14747464, 16595656, 17187757, 17279066, 6778226, 7479738, 7419607, 1260500

1929. transport of thymine (cytosol to extracellular) (MAR04980)
   thymine [cytosol] <-> thymine [extracellular]
   Genes: SLC29A2
   Evidence: PMID 12838422, 168203, 3728675, 8438778, 12006583, 14747464, 16595656, 17187757, 17279066, 6778226, 7479738, 7419607, 1260500

1930. transport of sarcosine (cytosol to extracellular) (MAR04982)
   sarcosine [cytosol] <-> sarcosine [extracellular]
   Evidence: PMID 11004451, 4684694, 5096515, 7388024

1931. transport of guanine (cytosol to extracellular) (MAR04985)
   guanine [cytosol] <-> guanine [extracellular]
   Genes: SLC29A2
   Evidence: PMID 12838422, 168203, 3728675, 8438778, 12006583, 14747464, 16595656, 17187757, 17279066, 6778226, 7479738, 7419607, 1260500

1932. transport of H2S (cytosol to extracellular) (MAR04990)
   H2S [cytosol] <-> H2S [extracellular]

1933. transport of pyridoxine (cytosol to extracellular) (MAR04993)
   pyridoxine [cytosol] <-> pyridoxine [extracellular]
   Evidence: PMID 14977409

1934. transport of spermidine (cytosol to extracellular) (MAR04994)
   spermidine [cytosol] <-> spermidine [extracellular]
   Genes: SLC22A1
   Evidence: PMID 1526979

1935. transport of glucosamine (cytosol to extracellular) (MAR04996)
   glucosamine [extracellular] -> glucosamine [cytosol]
   Genes: SLC2A1 or SLC2A4
   Evidence: PMID 12750891

1936. transport of dGMP (cytosol to mitochondria) (MAR04998)
   dGMP [mitochondria] -> dGMP [cytosol]

1937. transport of ethanol (cytosol to extracellular) (MAR05000)
   ethanol [cytosol] <-> ethanol [extracellular]

1938. transport of ribitol (cytosol to extracellular) (MAR05002)
   ribitol [cytosol] <-> ribitol [extracellular]
   Evidence: PMID 15234337

1939. transport of bilirubin (cytosol to extracellular) (MAR05005)
   bilirubin [extracellular] + Na+ [extracellular] -> bilirubin [cytosol] + Na+ [cytosol]
   Genes: CP
   Evidence: PMID 11023036, 1554704, 18021224, 4553030, 8725559

1940. transport of NO (cytosol to extracellular) (MAR05009)
   NO [cytosol] <-> NO [extracellular]

1941. transport of pyridoxamine (cytosol to extracellular) (MAR05010)
   pyridoxamine [cytosol] <-> pyridoxamine [extracellular]
   Evidence: PMID 14977409

1942. transport of methylglyoxal (cytosol to extracellular) (MAR05011)
   methylglyoxal [cytosol] <-> methylglyoxal [extracellular]

1943. transport of N-acetyl-D-mannosamine (extracellular to endoplasmic reticulum) (MAR05012)
   N-acetyl-D-mannosamine [endoplasmic reticulum] -> N-acetyl-D-mannosamine [extracellular]

1944. transport of dihydrothymine (cytosol to mitochondria) (MAR05014)
   dihydrothymine [mitochondria] -> dihydrothymine [cytosol]
   Evidence: PMID 1260500

1945. Transport of 5, 6-Dihydrothymine, Sodium Symport (MAR09981), EC 3.1.1.4
   dihydrothymine [cytosol] + Na+ [cytosol] <-> dihydrothymine [extracellular] + Na+ [extracellular]

1946. Transport of 5, 6-Dihydrothymine, Diffusion (MAR09982), EC 3.1.1.4
   dihydrothymine [cytosol] <-> dihydrothymine [extracellular]

1947. transport of D-3-amino-isobutanoate (cytosol to extracellular) (MAR05020)
   D-3-amino-isobutanoate [cytosol] -> D-3-amino-isobutanoate [extracellular]

1948. transport of NH4+ (cytosol to mitochondria) (MAR05022)
   NH4+ [cytosol] <-> NH4+ [mitochondria]
   Genes: RHAG or RHBG or RHCG

1949. transport of NH4+ (cytosol to extracellular) (MAR05023)
   NH4+ [cytosol] <-> NH4+ [extracellular]
   Genes: RHAG

1950. transport of guanosine (cytosol to mitochondria) (MAR05036)
   guanosine [mitochondria] -> guanosine [cytosol]
   Genes: SLC29A1
   Evidence: PMID 12838422, 12006583, 14747464, 16595656, 17187757, 17279066, 7479738

1951. transport of guanosine (cytosol to extracellular) (MAR05037)
   guanosine [cytosol] <-> guanosine [extracellular]
   Genes: SLC29A1 or SLC29A2
   Evidence: PMID 12838422, 12006583, 14747464, 16595656, 17187757, 17279066, 7479738

1952. transport of guanosine (cytosol to extracellular) (MAR05129)
   guanosine [extracellular] + Na+ [extracellular] -> guanosine [cytosol] + Na+ [cytosol]
   Genes: SLC28A2 or SLC28A3
   Evidence: PMID 12856181, 10772724

1953. transport of guanosine (cytosol to lysosome) (MAR07729)
   guanosine [cytosol] <-> guanosine [lysosome]
   Genes: SLC29A3

1954. Guanosine Transport in via Proton Symport Reversible (MAR09889)
   guanosine [extracellular] + H+ [extracellular] <-> guanosine [cytosol] + H+ [cytosol]
   Genes: SLC28A3

1955. transport of guanosine (cytosol to extracellular) (MAR06360)
   guanosine [extracellular] + 2 Na+ [extracellular] -> guanosine [cytosol] + 2 Na+ [cytosol]
   Genes: SLC28A3
   Evidence: PMID 12856181

1956. transport of H+ and Pi (inner mitochondria to mitochondria) (MAR05043)
   H+ [inner mitochondria] + Pi [cytosol] -> H+ [mitochondria] + Pi [mitochondria]
   Genes: SLC25A3
   Evidence: PMID 14598172, 18406340, 2670944, 8132483

1957. transport of Pi (cytosol to lysosome) (MAR05047)
   Pi [lysosome] -> Pi [cytosol]
   Evidence: PMID 8691743

1958. transport of arginine (cytosol to lysosome) (MAR05048)
   arginine [lysosome] -> arginine [cytosol]
   Evidence: PMID 17466261, 7718542, 10049700, 10072483, 10391915, 10574970, 11004451, 11311135, 11389679, 11557028, 11564694, 11742812, 11827462, 12117417, 12824232, 14574404, 14770310, 7690540, 9751058, 9759917, 12883891, 16288981, 1904693, 4424190, 6432599, 9868191, 15465786, 16082501

1959. transport of asparagine (cytosol to lysosome) (MAR05049)
   asparagine [lysosome] -> asparagine [cytosol]
   Genes: SLC36A1
   Evidence: PMID 11452978

1960. transport of aspartate (cytosol to lysosome) (MAR05050)
   aspartate [lysosome] -> aspartate [cytosol]
   Genes: SLC36A1

1961. transport of cysteine (cytosol to lysosome) (MAR05051)
   cysteine [lysosome] -> cysteine [cytosol]
   Evidence: PMID 911815

1962. transport of glutamine (cytosol to lysosome) (MAR05052)
   glutamine [lysosome] -> glutamine [cytosol]
   Genes: SLC36A1
   Evidence: PMID 11311135, 11742806, 15280038, 16785209, 9829974

1963. transport of glycine (cytosol to lysosome) (MAR05053)
   glycine [lysosome] -> glycine [cytosol]
   Genes: SLC36A1
   Evidence: PMID 16171773, 911815

1964. transport of histidine (cytosol to lysosome) (MAR05054)
   histidine [lysosome] -> histidine [cytosol]
   Genes: SLC36A1
   Evidence: PMID 14770310, 11004451, 15465786, 16082501, 17466261, 7718542, 10049700, 10072483, 10391915, 10574970, 11311135, 11389679, 11557028, 11564694, 11742812, 11827462, 12117417, 12824232, 14574404, 7690540, 9751058, 9759917, 12883891, 16288981, 1904693, 4424190, 6432599, 9868191

1965. transport of leucine (cytosol to lysosome) (MAR05055)
   leucine [lysosome] -> leucine [cytosol]
   Genes: SLC36A1
   Evidence: PMID 911815, 12930836, 16288981

1966. transport of lysine (cytosol to lysosome) (MAR05056)
   lysine [lysosome] -> lysine [cytosol]
   Genes: SLC36A1
   Evidence: PMID 17466261, 7718542, 10049700, 10072483, 10391915, 10574970, 11004451, 11311135, 11389679, 11557028, 11564694, 11742812, 11827462, 12117417, 12824232, 14574404, 14770310, 7690540, 9751058, 9759917, 12883891, 16288981, 1904693, 4424190, 6432599, 9868191, 15465786, 16082501

1967. transport of methionine (cytosol to lysosome) (MAR05057)
   methionine [lysosome] -> methionine [cytosol]
   Evidence: PMID 12930836, 16288981, 911815, 10049700, 10574970, 11389679, 11557028, 11564694, 12824232, 14574404

1968. transport of phenylalanine (cytosol to lysosome) (MAR05058)
   phenylalanine [lysosome] -> phenylalanine [cytosol]
   Genes: SLC36A1
   Evidence: PMID 10049700, 10574970, 11389679, 11557028, 11564694, 12824232, 14574404

1969. transport of proline (cytosol to lysosome) (MAR05059)
   proline [lysosome] -> proline [cytosol]
   Genes: SLC36A1
   Evidence: PMID 11004451, 911815

1970. transport of serine (cytosol to lysosome) (MAR05060)
   serine [lysosome] -> serine [cytosol]
   Genes: SLC36A1
   Evidence: PMID 11004451, 911815

1971. transport of tryptophan (cytosol to lysosome) (MAR05061)
   tryptophan [lysosome] -> tryptophan [cytosol]
   Genes: SLC36A1

1972. transport of tyrosine (cytosol to lysosome) (MAR05062)
   tyrosine [lysosome] -> tyrosine [cytosol]
   Genes: OCA2
   Evidence: PMID 12930836, 16288981, 911815, 10049700, 10574970, 11389679, 11557028, 11564694, 12824232, 14574404

1973. transport of valine (cytosol to lysosome) (MAR05063)
   valine [lysosome] -> valine [cytosol]
   Genes: SLC36A1

1974. transport of alanine (cytosol to lysosome) (MAR05064)
   alanine [lysosome] -> alanine [cytosol]
   Genes: SLC36A1
   Evidence: PMID 4684694, 911815

1975. transport of isoleucine (cytosol to lysosome) (MAR05065)
   isoleucine [lysosome] -> isoleucine [cytosol]
   Genes: SLC36A1
   Evidence: PMID 11004451, 11078698, 11311135, 11742806, 16785209, 911815

1976. transport of threonine (cytosol to lysosome) (MAR05066)
   threonine [lysosome] -> threonine [cytosol]
   Evidence: PMID 911815

1977. transport of glutamate (cytosol to lysosome) (MAR05067)
   glutamate [lysosome] -> glutamate [cytosol]
   Genes: SLC36A1

1978. transport of albumin (cytosol to extracellular) (MAR05198)
   albumin [cytosol] <-> albumin [extracellular]
   Evidence: PMID 15843442, 2396980, 3578517, 9160046

1979. transport of albumin (extracellular to lysosome) (MAR05197)
   albumin [extracellular] -> albumin [lysosome]
   Evidence: PMID 15843442, 2396980, 3578517, 9160046

1980. transport of antichymotrypsin (cytosol to extracellular) (MAR05200)
   antichymotrypsin [cytosol] <-> antichymotrypsin [extracellular]

1981. transport of antichymotrypsin (extracellular to lysosome) (MAR05199)
   antichymotrypsin [extracellular] -> antichymotrypsin [lysosome]

1982. transport of antitrypsin (cytosol to extracellular) (MAR05202)
   antitrypsin [cytosol] <-> antitrypsin [extracellular]
   Evidence: PMID 12023832, 15843442, 2396980, 3578517, 7544533, 9160046

1983. transport of antitrypsin (extracellular to lysosome) (MAR05201)
   antitrypsin [extracellular] -> antitrypsin [lysosome]
   Evidence: PMID 12023832, 15843442, 2396980, 3578517, 7544533, 9160046

1984. transport of apoB100 (cytosol to endoplasmic reticulum) (MAR05203)
   apoB100 [cytosol] -> apoB100 [endoplasmic reticulum]
   Evidence: PMID 12006608

1985. transport of apoA1 (cytosol to endoplasmic reticulum) (MAR05205)
   apoA1 [cytosol] -> apoA1 [endoplasmic reticulum]
   Evidence: PMID 12006608

1986. transport of apoA1 (cytosol to extracellular) (MAR05206)
   apoA1 [cytosol] <-> apoA1 [extracellular]
   Evidence: PMID 15976321, 16680030

1987. transport of apoA1 (extracellular to lysosome) (MAR05204)
   apoA1 [extracellular] -> apoA1 [lysosome]
   Evidence: PMID 12006608

1988. transport of apoC1 (cytosol to endoplasmic reticulum) (MAR05207)
   apoC1 [cytosol] -> apoC1 [endoplasmic reticulum]
   Evidence: PMID 12006608

1989. transport of apoC2 (cytosol to endoplasmic reticulum) (MAR05209)
   apoC2 [cytosol] -> apoC2 [endoplasmic reticulum]
   Evidence: PMID 12006608

1990. transport of apoC3 (cytosol to endoplasmic reticulum) (MAR05210)
   apoC3 [cytosol] -> apoC3 [endoplasmic reticulum]
   Evidence: PMID 12006608

1991. transport of apoE (cytosol to endoplasmic reticulum) (MAR05211)
   apoE [cytosol] -> apoE [endoplasmic reticulum]
   Evidence: PMID 12006608

1992. transport of fibrinogen (cytosol to extracellular) (MAR05213)
   fibrinogen [cytosol] <-> fibrinogen [extracellular]
   Evidence: PMID 10766195, 11460506, 18676163, 2695254

1993. transport of fibrinogen (extracellular to lysosome) (MAR05212)
   fibrinogen [extracellular] -> fibrinogen [lysosome]
   Evidence: PMID 10766195, 11460506, 18676163, 2695254

1994. transport of haptoglobin (cytosol to extracellular) (MAR05215)
   haptoglobin [cytosol] <-> haptoglobin [extracellular]

1995. transport of haptoglobin (extracellular to lysosome) (MAR05214)
   haptoglobin [extracellular] -> haptoglobin [lysosome]

1996. transport of plasminogen (cytosol to extracellular) (MAR05216)
   plasminogen [cytosol] <-> plasminogen [extracellular]

1997. transport of plasminogen (extracellular to lysosome) (MAR05217)
   plasminogen [extracellular] -> plasminogen [lysosome]

1998. transport of prothrombin (cytosol to extracellular) (MAR05219)
   prothrombin [cytosol] <-> prothrombin [extracellular]

1999. transport of prothrombin (extracellular to lysosome) (MAR05218)
   prothrombin [extracellular] -> prothrombin [lysosome]

2000. transport of [apotransferin] (cytosol to extracellular) (MAR05221)
   MAM00186c [cytosol] <-> MAM00186e [extracellular]

2001. transport of [apotransferin] (extracellular to lysosome) (MAR05220)
   MAM00186e [extracellular] -> MAM00186l [lysosome]

2002. transport of mitoApo-[ACP] (cytosol to mitochondria) (MAR05222)
   mitoApo-[ACP] [cytosol] -> mitoApo-[ACP] [mitochondria]

2003. transport of mitothioredoxin (cytosol to mitochondria) (MAR05223)
   mitothioredoxin [cytosol] -> mitothioredoxin [mitochondria]

2004. transport of STAR (cytosol to mitochondria) (MAR05225)
   STAR [mitochondria] -> STAR [cytosol]

2005. transport of STAR (cytosol to lysosome) (MAR05224)
   STAR [cytosol] -> STAR [lysosome]

2006. transport of GM2A (cytosol to lysosome) (MAR05226)
   GM2A [cytosol] -> GM2A [lysosome]

2007. transport of apocytochrome-C (cytosol to mitochondria) (MAR05227)
   apocytochrome-C [cytosol] <-> apocytochrome-C [mitochondria]

2008. transport of apocytochrome-C (cytosol to lysosome) (MAR05228)
   apocytochrome-C [cytosol] -> apocytochrome-C [lysosome]

2009. transport of LPL (cytosol to lysosome) (MAR05230)
   LPL [cytosol] -> LPL [lysosome]

2010. transport of LPL (cytosol to extracellular) (MAR05231)
   LPL [cytosol] <-> LPL [extracellular]

2011. transport of HDL remnant (extracellular to lysosome) (MAR05232)
   HDL remnant [extracellular] -> HDL remnant [lysosome]

2012. transport of HDL (extracellular to endoplasmic reticulum) (MAR05236)
   HDL [endoplasmic reticulum] -> HDL [extracellular]

2013. transport of LDL remnant (extracellular to lysosome) (MAR05237)
   LDL remnant [extracellular] -> LDL remnant [lysosome]

2014. transport of LDL (extracellular to endoplasmic reticulum) (MAR05240)
   LDL [endoplasmic reticulum] -> LDL [extracellular]

2015. transport of VLDL (extracellular to endoplasmic reticulum) (MAR05245)
   VLDL [endoplasmic reticulum] -> VLDL [extracellular]

2016. lipoprotein lipase (VLDL) (MAR00006), EC 3.1.1.34, 3.1.1.23
   VLDL -> 10385 TAG-VLDL pool + VLDL remnant  (extracellular)
   Genes: MGLL or ABHD12 or SDC1 or ABHD6 or LPL or GPIHBP1

2017. triacylglycerol acylhydrolase (MAR00007), EC 3.1.1.34
   H2O + TAG-VLDL pool -> 1,2-diacylglycerol-VLDL pool + fatty acid-VLDL pool  (extracellular)
   Genes: LPL

2018. 1,2-diacyl-sn-glycerol acylhydrolase (MAR00008), EC 3.1.1.34
   1,2-diacylglycerol-VLDL pool + H2O -> 1-acylglycerol-VLDL pool + fatty acid-VLDL pool  (extracellular)
   Genes: LPL

2019. transport of 1-acylglycerol-VLDL pool (cytosol to extracellular) (MAR00009)
   1-acylglycerol-VLDL pool [extracellular] -> 1-acylglycerol-VLDL pool [cytosol]

2020. Triacylglycerol Transport (MAR01728), EC 3.1.6.2
   TAG-VLDL pool [extracellular] <-> TAG-VLDL pool [cytosol]

2021. TAG-VLDL pool transport (Cytosol to Endoplasmic reticulum) (MAR10041)
   TAG-VLDL pool [cytosol] <-> TAG-VLDL pool [endoplasmic reticulum]

2022. transport of VLDL remnant (extracellular to lysosome) (MAR05241)
   VLDL remnant [extracellular] -> VLDL remnant [lysosome]
   Genes: LDLR

2023. transport of chylomicron remnant (extracellular to lysosome) (MAR05246)
   chylomicron remnant [extracellular] -> chylomicron remnant [lysosome]
   Genes: LDLR

2024. transport of TAG-LD pool (lysosome to endoplasmic reticulum) (MAR05248)
   TAG-LD pool [lysosome] -> TAG-LD pool [endoplasmic reticulum]
   Evidence: PMID 10856719

2025. transport of PI pool (lysosome to endoplasmic reticulum) (MAR05250)
   PI pool [lysosome] -> PI pool [endoplasmic reticulum]

2026. transport of PC-LD pool (lysosome to endoplasmic reticulum) (MAR05251)
   PC-LD pool [lysosome] -> PC-LD pool [endoplasmic reticulum]

2027. transport of PE-LD pool (lysosome to endoplasmic reticulum) (MAR05252)
   PE-LD pool [lysosome] -> PE-LD pool [endoplasmic reticulum]

2028. Transport of Lysophosphatidylethanolamine (MAR07178)
   2 PE-LD pool [cytosol] <-> 2 PE-LD pool [endoplasmic reticulum]
   Genes: FABP1
   Evidence: PMID 9555061, 18511927, 9054409, 9082452, 19019918
   Note: https://doi.org/doi:10.7282/T3VX0GPX

2029. transport of PS-LD pool (lysosome to endoplasmic reticulum) (MAR05253)
   PS-LD pool [lysosome] -> PS-LD pool [endoplasmic reticulum]

2030. transport of PS-LD pool (cytosol to endoplasmic reticulum) (MAR00466)
   PS-LD pool [cytosol] <-> PS-LD pool [endoplasmic reticulum]

2031. transport of 2-lysolecithin pool (lysosome to endoplasmic reticulum) (MAR05255)
   2-lysolecithin pool [lysosome] -> 2-lysolecithin pool [endoplasmic reticulum]

2032. transport of methanol (cytosol to extracellular) (MAR05296)
   methanol [cytosol] <-> methanol [extracellular]

2033. transport of ATP (cytosol to extracellular) (MAR05303)
   ATP [cytosol] <-> ATP [extracellular]
   Evidence: PMID 10913128, 11147574, 11557556, 12269403, 14613890, 15210701, 15958381, 17124168, 179827, 18697206, 3031070, 3244197, 9305892

2034. transport of dTMP (cytosol to mitochondria) (MAR05304)
   dTMP [cytosol] <-> dTMP [mitochondria]
   Evidence: PMID 17124168

2035. transport of H+ and Pi (cytosol to endoplasmic reticulum) (MAR05342)
   H+ [cytosol] + Pi [cytosol] <-> H+ [endoplasmic reticulum] + Pi [endoplasmic reticulum]
   Genes: SLC17A7 or SLC17A3
   Evidence: PMID 8691743

2036. transport of H+ and Pi (cytosol to peroxisome) (MAR05344)
   H+ [cytosol] + Pi [cytosol] <-> H+ [peroxisome] + Pi [peroxisome]
   Evidence: PMID 8691743

2037. transport of PPi (cytosol to peroxisome) (MAR05346)
   PPi [cytosol] <-> PPi [peroxisome]
   Genes: PXMP2
   Evidence: PMID 3031070, 6253473, 19352492
   Note: PXMP2 forms a non-selective pore in the peroxisomal membrane; Pxmp2-/- mice keep part of this permeability (PMID:19352492)

2038. transport of PPi (cytosol to endoplasmic reticulum) (MAR05347)
   PPi [cytosol] <-> PPi [endoplasmic reticulum]
   Evidence: PMID 3031070, 6253473

2039. transport of CDP-choline (cytosol to endoplasmic reticulum) (MAR05354)
   CDP-choline [cytosol] <-> CDP-choline [endoplasmic reticulum]

2040. transport of propanoyl-CoA (cytosol to mitochondria) (MAR05361)
   propanoyl-CoA [cytosol] <-> propanoyl-CoA [mitochondria]

2041. transport of PPi (cytosol to nucleus) (MAR05422)
   PPi [cytosol] <-> PPi [nucleus]

2042. transport of CTP (cytosol to nucleus) (MAR05423)
   CTP [cytosol] <-> CTP [nucleus]

2043. transport of K+ and Na+ (cytosol to extracellular) (MAR05429)
   ATP [cytosol] + H2O [cytosol] + 2 K+ [extracellular] + 3 Na+ [cytosol] -> ADP [cytosol] + H+ [cytosol] + 2 K+ [cytosol] + 3 Na+ [extracellular] + Pi [cytosol]
   Genes: (ATP1B4 and FXYD2 and ATP1A1) or (ATP1A2 and ATP1B2 and FXYD2) or (ATP1A2 and ATP1B3 and FXYD2) or (ATP1B4 and ATP1A3 and FXYD2) or (ATP1A3 and FXYD2 and ATP1B1) or (ATP1A3 and ATP1B2 and FXYD2) or (ATP1B3 and ATP1A3 and FXYD2) or (ATP1B4 and ATP1A4 and FXYD2) or (ATP1A4 and FXYD2 and ATP1B1) or (ATP1B2 and ATP1A4 and FXYD2) or (ATP1B3 and ATP1A4 and FXYD2) or (FXYD2 and ATP1B1 and ATP1A1) or (ATP1B2 and FXYD2 and ATP1A1) or (ATP1B3 and FXYD2 and ATP1A1) or (ATP1A2 and ATP1B4 and FXYD2) or (ATP1A2 and FXYD2 and ATP1B1)
   Evidence: PMID 2835623, 6258180

2044. transport of H+ and Na+ (cytosol to extracellular) (MAR05430)
   H+ [cytosol] + Na+ [extracellular] -> H+ [extracellular] + Na+ [cytosol]
   Genes: SLC9A3 or SLC9A1 or SLC9A2 or SLC9A5 or SLC9A4 or SLC9A9

2045. transport of K+ (cytosol to extracellular) (MAR05433)
   K+ [cytosol] -> K+ [extracellular]
   Genes: (ABCC8 and KCNJ8) or (ABCC9 and KCNJ8) or (ABCC8 and KCNJ11) or (ABCC9 and KCNJ11)

2046. transport of taurolithocholate (cytosol to extracellular) (MAR05435)
   2 Na+ [extracellular] + taurolithocholate [extracellular] -> 2 Na+ [cytosol] + taurolithocholate [cytosol]
   Genes: SLC10A1 or SLC10A2
   Evidence: PMID 11076396, 11819755, 17404808, 6384004

2047. Transprot of Taurolithocholate, Peroxisomal (MAR11365)
   taurolithocholate [cytosol] <-> taurolithocholate [peroxisome]

2048. transport of glycolithocholate (cytosol to extracellular) (MAR05436)
   glycolithocholate [extracellular] + 2 Na+ [extracellular] -> glycolithocholate [cytosol] + 2 Na+ [cytosol]
   Genes: SLC10A1 or SLC10A2
   Evidence: PMID 11076396, 11819755, 17404808, 6384004

2049. transport of tauroursodeoxycholate (cytosol to extracellular) (MAR05437)
   2 Na+ [extracellular] + tauroursodeoxycholate [extracellular] -> 2 Na+ [cytosol] + tauroursodeoxycholate [cytosol]
   Genes: SLC10A1 or SLC10A2
   Evidence: PMID 11076396, 11819755, 17404808, 6384004

2050. transport of glycoursodeoxycholate (cytosol to extracellular) (MAR05438)
   glycoursodeoxycholate [extracellular] + 2 Na+ [extracellular] -> glycoursodeoxycholate [cytosol] + 2 Na+ [cytosol]
   Genes: SLC10A1 or SLC10A2
   Evidence: PMID 11076396, 11819755, 17404808, 6384004

2051. transport of bilirubin (cytosol to extracellular) (MAR05440)
   bilirubin [extracellular] -> bilirubin [cytosol]
   Evidence: PMID 12883891, 12856180, 11023036, 1554704, 18021224, 4553030, 793184, 8725559, 8781017, 12739169

2052. transport of GSH (cytosol to extracellular) (MAR05442)
   ATP [cytosol] + GSH [cytosol] + H2O [cytosol] -> ADP [cytosol] + GSH [extracellular] + H+ [cytosol] + Pi [cytosol]
   Genes: ABCC5

2053. transport of glutathionyl-leukotriene C4 (cytosol to extracellular) (MAR05443)
   ATP [cytosol] + glutathionyl-leukotriene C4 [cytosol] + H2O [cytosol] -> ADP [cytosol] + glutathionyl-leukotriene C4 [extracellular] + H+ [cytosol] + Pi [cytosol]
   Genes: ABCC5

2054. transport of S-glutathionyl-2-4-dinitrobenzene (cytosol to extracellular) (MAR05444)
   ATP [cytosol] + H2O [cytosol] + S-glutathionyl-2-4-dinitrobenzene [cytosol] -> ADP [cytosol] + H+ [cytosol] + Pi [cytosol] + S-glutathionyl-2-4-dinitrobenzene [extracellular]
   Genes: ABCC5

2055. transport of S-glutathionyl-ethacrynic acid (cytosol to extracellular) (MAR05445)
   ATP [cytosol] + H2O [cytosol] + S-glutathionyl-ethacrynic acid [cytosol] -> ADP [cytosol] + H+ [cytosol] + Pi [cytosol] + S-glutathionyl-ethacrynic acid [extracellular]
   Genes: ABCC5

2056. transport of Na+ (cytosol to peroxisome) (MAR05453)
   Na+ [cytosol] <-> Na+ [peroxisome]

2057. transport of citrate (cytosol to extracellular) (MAR05993)
   citrate [extracellular] + H+ [extracellular] -> citrate [cytosol] + H+ [cytosol]

2058. transport of citrate (cytosol to extracellular) (MAR05994)
   citrate [extracellular] + Na+ [extracellular] -> citrate [cytosol] + Na+ [cytosol]
   Genes: SLC13A2 or SLC13A5

2059. transport of citrate (cytosol to extracellular) (MAR05995)
   citrate [extracellular] + 2 Na+ [extracellular] -> citrate [cytosol] + 2 Na+ [cytosol]
   Genes: SLC13A2

2060. transport of citrate (cytosol to extracellular) (MAR05996)
   citrate [extracellular] + 3 Na+ [extracellular] -> citrate [cytosol] + 3 Na+ [cytosol]
   Genes: SLC13A3
   Evidence: PMID 12739168, 12915942

2061. transport of citrate (cytosol to extracellular) (MAR05997)
   citrate [extracellular] + 4 Na+ [extracellular] -> citrate [cytosol] + 4 Na+ [cytosol]
   Genes: SLC13A5
   Evidence: PMID 12915942

2062. transport of Na+ and Pi (cytosol to extracellular) (MAR06057)
   Na+ [extracellular] + Pi [extracellular] -> Na+ [cytosol] + Pi [cytosol]
   Genes: SLC17A1
   Evidence: PMID 12811560

2063. transport of prostaglandin F2alpha (cytosol to extracellular) (MAR06247)
   prostaglandin F2alpha [extracellular] -> prostaglandin F2alpha [cytosol]
   Genes: SLC22A2 or SLCO2A1 or SLC22A1
   Evidence: PMID 12883891, 12856180, 11023036, 1554704, 18021224, 4553030, 793184, 8725559, 8781017, 12739169

2064. transport of prostaglandin D2 (cytosol to extracellular) (MAR06266)
   prostaglandin D2 [extracellular] -> prostaglandin D2 [cytosol]
   Genes: SLCO2A1
   Evidence: PMID 12883891, 12856180, 11023036, 1554704, 18021224, 4553030, 793184, 8725559, 8781017, 12739169

2065. ATP:ADP phosphatransferase (MAR06328)
   ADP [cytosol] + ATP [mitochondria] <-> ADP [mitochondria] + ATP [cytosol]
   Genes: SLC25A5 or SLC25A4 or SLC25A6
   Evidence: PMID 1459, 18406340, 8132483, 14598172

2066. transport of glucose-6-phosphate (cytosol to endoplasmic reticulum) (MAR06386)
   glucose-6-phosphate [cytosol] + Pi [endoplasmic reticulum] -> glucose-6-phosphate [endoplasmic reticulum] + Pi [cytosol]
   Genes: SLC37A4
   Evidence: PMID 12811562

2067. transport of Na+ and Pi (cytosol to endoplasmic reticulum) (MAR06387)
   Na+ [cytosol] + Pi [cytosol] <-> Na+ [endoplasmic reticulum] + Pi [endoplasmic reticulum]
   Evidence: PMID 17466261

2068. transport of Pi and PPi (cytosol to endoplasmic reticulum) (MAR06388)
   Pi [endoplasmic reticulum] + PPi [cytosol] <-> Pi [cytosol] + PPi [endoplasmic reticulum]
   Evidence: PMID 8691743

2069. transport of alpha-tocotrienol (cytosol to extracellular) (MAR06424)
   alpha-tocotrienol [cytosol] <-> alpha-tocotrienol [extracellular]

2070. transport of alpha-tocotrienol (cytosol to endoplasmic reticulum) (MAR06425)
   alpha-tocotrienol [cytosol] <-> alpha-tocotrienol [endoplasmic reticulum]

2071. transport of 13-carboxy-alpha-tocotrienol (cytosol to endoplasmic reticulum) (MAR06430)
   13-carboxy-alpha-tocotrienol [endoplasmic reticulum] -> 13-carboxy-alpha-tocotrienol [cytosol]

2072. transport of 13-carboxy-alpha-tocotrienol (cytosol to mitochondria) (MAR06431)
   13-carboxy-alpha-tocotrienol [cytosol] -> 13-carboxy-alpha-tocotrienol [mitochondria]

2073. transport of 3-carboxy-alpha-chromanol (cytosol to mitochondria) (MAR06438)
   3-carboxy-alpha-chromanol [cytosol] <-> 3-carboxy-alpha-chromanol [mitochondria]